One subsystem of Path2Models BMID000000141730, a genome-scale metabolic model of Glaciecola nitratireducens (strain JCM 12485 / KCTC 12276 / FR1064): 20 reactions and 34 genes.
The model assigns no subsystems; reactions are grouped by the KEGG pathway of their KEGG reaction, so a group may be only a fragment of its pathway. Arrows are two-way because the pipeline did not curate directions.

reaction | equation | compartment | EC | gene rule | PMID
D-fructose-1,6-bisphosphate D-glyceraldehyde-3-phosphate-lyase (glycerone-phosphate-forming) | D-fructofuranose 1,6-bisphosphate(4-) <=> D-glyceraldehyde 3-phosphate + glycerone phosphate | intracellular | 4.1.2.13 | GNIT_2727 or MetaCyc_GJU2_2727_MONOMER | -
D-glyceraldehyde-3-phosphate:NAD+ oxidoreductase (phosphorylating) | H(+) + NADH(2-) + 3-phosphonato-D-glyceroyl phosphate(4-) <=> D-glyceraldehyde 3-phosphate + NAD(+) + phosphate | intracellular | 1.2.1.12, 1.2.1.13, 1.2.1.59 | GNIT_2098 or GNIT_2105 or MetaCyc_GJU2_2098_MONOMER or MetaCyc_GJU2_2105_MONOMER or MetaCyc_GJU2_2729_MONOMER | -
D-glyceraldehyde-3-phosphate aldose-ketose-isomerase | glycerone phosphate <=> D-glyceraldehyde 3-phosphate | intracellular | 5.3.1.1 | GNIT_2068 or MetaCyc_GJU2_2068_MONOMER | -
Sedoheptulose-7-phosphate:D-glyceraldehyde-3-phosphate glycolaldehyde transferase | sedoheptulose 7-phosphate(2-) + D-glyceraldehyde 3-phosphate <=> D-xylulose 5-phosphate(2-) + D-ribose 5-phosphate | intracellular | 2.2.1.1 | GNIT_2730 or MetaCyc_GJU2_2730_MONOMER | -
D-ribose-5-phosphate aldose-ketose-isomerase | D-ribulose 5-phosphate(2-) <=> D-ribose 5-phosphate | intracellular | 5.3.1.20, 5.3.1.6 | GNIT_2663 or MetaCyc_GJU2_2663_MONOMER | -
D-Ribulose-5-phosphate 3-epimerase | D-xylulose 5-phosphate(2-) <=> D-ribulose 5-phosphate(2-) | intracellular | 5.1.3.1 | GNIT_0460 or MetaCyc_GJU2_460_MONOMER | -
ATP:D-ribulose-5-phosphate 1-phosphotransferase | H(+) + D-ribulose 1,5-bisphosphate(4-) + ADP <=> D-ribulose 5-phosphate(2-) + ATP | intracellular | 2.7.1.19 | GNIT_3460 or MetaCyc_GJU2_3460_MONOMER | -
D-Fructose 6-phosphate:D-glyceraldehyde-3-phosphate glycolaldehyde transferase | D-xylulose 5-phosphate(2-) + D-erythrose 4-phosphate(2-) <=> D-glyceraldehyde 3-phosphate + beta-D-fructofuranose 6-phosphate(2-) | intracellular | 2.2.1.1 | GNIT_2730 or MetaCyc_GJU2_2730_MONOMER | -
D-glyceraldehyde-3-phosphate:NADP+ oxidoreductase (phosphorylating) | H(+) + 3-phosphonato-D-glyceroyl phosphate(4-) + NADPH <=> NADP(+) + D-glyceraldehyde 3-phosphate + phosphate | intracellular | 1.2.1.13, 1.2.1.59 | GNIT_2098 or GNIT_2105 | -
(S)-Malate:NADP+ oxidoreductase(oxaloacetate-decarboxylating) | CO(2) + pyruvate + NADPH <=> NADP(+) + (S)-malate | intracellular | 1.1.1.38, 1.1.1.39, 1.1.1.40, 4.1.1.3 | GNIT_2906 or MetaCyc_GJU2_2906_MONOMER | -
(S)-malate:NAD+ oxidoreductase | H(+) + NADH(2-) + oxaloacetate <=> NAD(+) + (S)-malate | intracellular | 1.1.1.299, 1.1.1.37, 1.1.1.38 | GNIT_0742 or MetaCyc_GJU2_742_MONOMER | -
(S)-malate:NAD+ oxidoreductase (decarboxylating) | NAD(+) + (S)-malate <=> NADH(2-) + CO(2) + pyruvate | intracellular | 1.1.1.38, 1.1.1.39, 1.1.1.40, 4.1.1.3 | GNIT_0477 or GNIT_2906 or MetaCyc_GJU2_477_MONOMER | -
ATP:oxaloacetate carboxy-lyase (transphosphorylating;phosphoenolpyruvate-forming) | CO(2) + ADP + phosphoenolpyruvate <=> ATP + oxaloacetate | intracellular | 4.1.1.49 | GNIT_3293 or GNIT_0746 or MetaCyc_GJU2_3293_MONOMER | -
phosphate:oxaloacetate carboxy-lyase (adding phosphate;phosphoenolpyruvate-forming) | H(+) + oxaloacetate + phosphate <=> CO(2) + H2O + phosphoenolpyruvate | intracellular | 4.1.1.31 | GNIT_0746 or GNIT_3293 | -
(S)-malate:NADP+ oxidoreductase | H(+) + oxaloacetate + NADPH <=> NADP(+) + (S)-malate | intracellular | 1.1.1.299, 1.1.1.82 | GNIT_0742 | -
L-Aspartate:2-oxoglutarate aminotransferase | oxaloacetate + L-glutamate <=> 2-oxoglutarate + L-aspartate(1-) | intracellular | 2.6.1.1 | GNIT_1743 or MetaCyc_GJU2_1916_MONOMER | -
L-Alanine:2-oxoglutarate aminotransferase | pyruvate + L-glutamate <=> 2-oxoglutarate + L-alanine zwitterion | intracellular | 2.6.1.2 | GNIT_1743 or GNIT_1785 | -
D-Fructose-1,6-bisphosphate 1-phosphohydrolase | H2O + D-fructofuranose 1,6-bisphosphate(4-) <=> beta-D-fructofuranose 6-phosphate(2-) + phosphate | intracellular | 3.1.3.11 | GNIT_0317 or GNIT_1847 or MetaCyc_GJU2_317_MONOMER | -
Sedoheptulose 1,7-bisphosphate D-glyceraldehyde-3-phosphate-lyase | D-erythrose 4-phosphate(2-) + glycerone phosphate <=> sedoheptulose 1,7-bisphosphate(4-) | intracellular | 4.1.2.-, 4.1.2.13 | GNIT_2727 | -
ATP:3-phospho-D-glycerate 1-phosphotransferase | 3-phosphonato-D-glyceroyl phosphate(4-) + ADP <=> 3-phospho-D-glycerate + ATP | intracellular | 2.7.2.3 | GNIT_2728 or MetaCyc_GJU2_2728_MONOMER | -

Genes: GNIT_2727, MetaCyc_GJU2_2727_MONOMER, GNIT_2098, GNIT_2105, MetaCyc_GJU2_2098_MONOMER, MetaCyc_GJU2_2105_MONOMER, MetaCyc_GJU2_2729_MONOMER, GNIT_2068, MetaCyc_GJU2_2068_MONOMER, GNIT_0317, GNIT_1847, MetaCyc_GJU2_317_MONOMER, GNIT_2728, MetaCyc_GJU2_2728_MONOMER, GNIT_3293, GNIT_0746, MetaCyc_GJU2_3293_MONOMER, GNIT_0742, MetaCyc_GJU2_742_MONOMER, GNIT_2730, MetaCyc_GJU2_2730_MONOMER, GNIT_2663, MetaCyc_GJU2_2663_MONOMER, GNIT_0460, MetaCyc_GJU2_460_MONOMER, GNIT_1743, GNIT_1785, GNIT_0477, GNIT_2906, MetaCyc_GJU2_477_MONOMER, MetaCyc_GJU2_2906_MONOMER, GNIT_3460, MetaCyc_GJU2_3460_MONOMER, MetaCyc_GJU2_1916_MONOMER

Subsystem: Carbon fixation in photosynthetic organisms